ST32125_grampos_2022gapclosed (jeremymchacon/comets_protocols): Oxidative Phosphorylation
Organism: an organism or community that the file does not name
44 reactions and 73 genes.
The model file names no subsystems; reactions are grouped by the subsystem or pathway that their identifiers have in BiGG, VMH, KEGG or MetaCyc, so a group may be only a fragment of its pathway.

- ADP [cytosol] + Phosphate [cytosol] + 4 H+ [periplasm] → ATP [cytosol] + 3 H+ [cytosol] + H2O [cytosol]. ATP synthase (four protons for one ATP) (periplasm) (EC 3.6.3.14), encoded by ST2767725685.
- 2 H+ [cytosol] + 0.5 O2 [cytosol] + Ubiquinol-8 [cytosol] → H2O [cytosol] + Ubiquinone-8 [cytosol] + 2 H+ [extracellular space]. Cytochrome oxidase bd (ubiquinol-8: 2 protons), encoded by G_ST2767727221 and ST2767727222 and ST2767727223.
- Formate [cytosol] + 3 H+ [cytosol] + Ubiquinone-8 [cytosol] → CO2 [cytosol] + Ubiquinol-8 [cytosol] + 2 H+ [extracellular space]. Formate dehydrogenase (quinone-8: 2 protons) (EC 1.2.2.1), encoded by G_ST2767729474 or (G_ST2767730987 and ST2767730989).
- 2 H+ [cytosol] + Ubiquinone-8 [cytosol] + Formate [periplasm] → Ubiquinol-8 [cytosol] + CO2 [periplasm] + H+ [periplasm]. Formate dehydrogenase (quinone-8) (periplasm), encoded by G_ST2767730987 or ST2767730989 or (G_ST2767730987 and ST2767730989).
- 2 H+ [cytosol] + Ubiquinone-8 [cytosol] + Formate [periplasm] → CO2 [cytosol] + Ubiquinol-8 [cytosol] + H+ [periplasm]. Formate dehydrogenase (quinone-8) (periplasm) (EC 1.2.2.1), encoded by G_ST2767730989 or (G_ST2767730987 and ST2767730989).
- Glycerol 3-phosphate + Ubiquinone-8 → Dihydroxyacetone phosphate + Ubiquinol-8 in the cytosol. Glycerol-3-phosphate dehydrogenase (ubiquinone-8), encoded by ST2767731211.
- 2-Demethylmenaquinone 8 + Glycerol 3-phosphate → 2-Demethylmenaquinol 8 + Dihydroxyacetone phosphate in the cytosol. Glycerol-3-phosphate dehydrogenase (demethylmenaquinone-8) (EC 1.1.99.5), encoded by ST2767731211.
- Ubiquinone-8 [cytosol] + D-Glucose [periplasm] + H2O [periplasm] → Ubiquinol-8 [cytosol] + D-Gluconate [periplasm] + H+ [periplasm]. Glucose dehydrogenase (ubiquinone-8 as acceptor) (periplasm), encoded by G_ST2767724475 or ST2767725525.
- 2 H+ [cytosol] + H2 [cytosol] + Ubiquinone-8 [cytosol] → Ubiquinol-8 [cytosol] + 2 H+ [extracellular space]. Hydrogenase (ubiquinone-8: 2 protons), encoded by ST2767731033.
- 2 H+ [cytosol] + H2 [cytosol] + Ubiquinone-8 [cytosol] → Ubiquinol-8 [cytosol] + 2 H+ [periplasm]. Hydrogenase (ubiquinone-8: 2 protons) (periplasm), encoded by ST2767731033.
- 2-Demethylmenaquinone 8 [cytosol] + 2 H+ [cytosol] + H2 [cytosol] → 2-Demethylmenaquinol 8 [cytosol] + 2 H+ [extracellular space]. Hydrogenase (Demethylmenaquinone-8: 2 protons) (EC 1.18.99.1), encoded by ST2767731033.
- 2-Demethylmenaquinone 8 [cytosol] + 2 H+ [cytosol] + H2 [cytosol] → 2-Demethylmenaquinol 8 [cytosol] + 2 H+ [periplasm]. Hydrogenase (Demethylmenaquinone-8: 2 protons) (periplasm) (EC 1.18.99.1), encoded by ST2767731033.
- L-Lactate + Ubiquinone-8 → Pyruvate + Ubiquinol-8 in the cytosol. L-Lactate dehydrogenase (ubiquinone) (EC 1.1.2.3), encoded by G_ST2767723695 or (G_ST2767723758 and ST2767723759 and ST2767723760).
- H2O + Pyruvate + Ubiquinone-8 → Acetate + CO2 + Ubiquinol-8 in the cytosol. Pyruvate oxidase, encoded by ST2767724766.
- 4 H+ [cytosol] + NADH [cytosol] + Ubiquinone-8 [cytosol] → NAD+ [cytosol] + Ubiquinol-8 [cytosol] + 3 H+ [extracellular space]. NADH dehydrogenase (ubiquinone-8 & 3 protons) (EC 1.6.5.3), encoded by G_ST2767726516 and ST2767726517.
- 4 H+ [cytosol] + NADH [cytosol] + Ubiquinone-8 [cytosol] → NAD+ [cytosol] + Ubiquinol-8 [cytosol] + 3 H+ [periplasm]. NADH dehydrogenase (ubiquinone-8 & 3 protons) (periplasm) (EC 1.6.5.3), encoded by (G_ST2767726516 and ST2767726517) or (G_ST2767723731 and ST2767726516 and ST2767726517).
- 2-Demethylmenaquinone 8 [cytosol] + 4 H+ [cytosol] + NADH [cytosol] → 2-Demethylmenaquinol 8 [cytosol] + NAD+ [cytosol] + 3 H+ [periplasm]. NADH dehydrogenase (demethylmenaquinone-8 & 3 protons) (periplasm) (EC 1.6.5.3), encoded by G_ST2767726516 and ST2767726517.
- H+ + NADH + Ubiquinone → NAD+ + Ubiquinol in the cytosol. NADH2r, encoded by G_ST2767726549 and ST2767726550 and ST2767726551 and ST2767726552 and ST2767726553 and ST2767726554 and ST2767726555 and ST2767726557 and ST2767726558 and ST2767726559 and ST2767726560 and ST2767726561 and ST2767726562.
- H+ + NADH + Ubiquinone-8 → NAD+ + Ubiquinol-8 in the cytosol. NADH dehydrogenase (ubiquinone-8 ), encoded by G_ST2767724528 or ST2767731404 or (G_ST2767727413 and ST2767731404) or (G_ST2767726549 and ST2767726550 and ST2767726551 and ST2767726552 and ST2767726553 and ST2767726554 and ST2767726555 and ST2767726557 and ST2767726558 and ST2767726559 and ST2767726560 and ST2767726561 and ST2767726562).
- 2-Demethylmenaquinone 8 [cytosol] + 3.8 H+ [cytosol] + NADH [cytosol] → 2-Demethylmenaquinol 8 [cytosol] + NAD+ [cytosol] + 2.8 H+ [extracellular space]. NADH dehydrogenase (demethylmenaquinone-8 & 2.8 protons) (EC 1.6.5.3), encoded by (G_ST2767726516 and ST2767726517) or (G_ST2767727413 and ST2767731404).
- 2-Demethylmenaquinone 8 + H+ + NADH → 2-Demethylmenaquinol 8 + NAD+ in the cytosol. NADH dehydrogenase (demethylmenaquinone-8 & 0 protons), encoded by G_ST2767731404 or (G_ST2767727413 and ST2767731404) or (G_ST2767726549 and ST2767726550 and ST2767726551 and ST2767726552 and ST2767726553 and ST2767726554 and ST2767726555 and ST2767726557 and ST2767726558 and ST2767726559 and ST2767726560 and ST2767726561 and ST2767726562).
- H+ + NADPH + Ubiquinone-8 → NADP+ + Ubiquinol-8 in the cytosol. NADPH Quinone Reductase (Ubiquinone-8), encoded by G_ST2767723330 or ST2767730630 or ST2767731263.
- 2-Demethylmenaquinone 8 + H+ + NADPH → 2-Demethylmenaquinol 8 + NADP+ in the cytosol. NADPH Quinone Reductase (2-Demethylmenaquinone-8), encoded by ST2767731263.
- NAD+ + NADPH → NADH + NADP+ in the cytosol. NAD transhydrogenase (EC 1.6.1.3), encoded by ST2767723593.
- 2 H+ [cytosol] + Nitrate [cytosol] + Ubiquinol-8 [cytosol] → H2O [cytosol] + Nitrite [cytosol] + Ubiquinone-8 [cytosol] + 2 H+ [extracellular space]. Nitrate reductase (Ubiquinol-8), encoded by G_ST2767724509 and ST2767726987.
- 5 H+ + 3 NADH + Nitrite → 2 H2O + 3 NAD+ + Ammonium in the cytosol. Nitrite Reductase (NADH) (EC 1.7.1.4), encoded by G_ST2767728633 or ST2767728634 or (G_ST2767724828 and ST2767728632 and ST2767728633).
- H+ + NADPH + Ubiquinone → NADP+ + Ubiquinol in the cytosol. QRr, encoded by ST2767727079.
- H+ + NADPH + Oxidized thioredoxin → NADP+ + Reduced thioredoxin in the cytosol. Thioredoxin reductase (NADPH) (EC 1.8.1.9), encoded by G_ST2767723957 or ST2767727173 or ST2767727174 or ST2767730870.
- L-Carnitine + Crotonobetainyl-CoA ⇌ L-Carnitinyl-CoA + Crotonobetaine in the cytosol. Crotonobetainyl-CoA: carnitine CoA transferase (EC 2.8.3.21), encoded by ST2767729080.
- L-Carnitinyl-CoA ⇌ Crotonobetainyl-CoA + H2O in the cytosol. Carnityl-CoA dehydratse (EC 4.2.1.149), encoded by ST2767724401.
- 2 H+ [cytosol] + 2 Ferricytochrome c [cytosol] + Ubiquinol [cytosol] → 2 H+ [extracellular space] + 2 Ferrocytochrome c C42H53FeN8O6S2 [cytosol] + Ubiquinone [cytosol]. CYO1a, encoded by G_ST2767728956 and ST2767728957 and ST2767728958.
- 0.5 O2 + 2 Ferrocytochrome c C42H53FeN8O6S2 → H2O + 2 Ferricytochrome c in the cytosol. CYO1b, encoded by G_ST2767728950 and ST2767728951 and ST2767728955 and ST2767729217.
- 2 H+ [cytosol] + Menaquinol 8 [cytosol] + 0.5 O2 [cytosol] → H2O [cytosol] + Menaquinone 8 [cytosol] + 2 H+ [periplasm]. Cytochrome oxidase bd (menaquinol-8: 2 protons) (periplasm), encoded by G_ST2767727221 and ST2767727223.
- Formate [cytosol] + 3 H+ [cytosol] + Menaquinone 8 [cytosol] → CO2 [cytosol] + Menaquinol 8 [cytosol] + 2 H+ [extracellular space]. Formate Dehydrogenase (menaquinone-8: 2 protons) (EC 1.2.2.1), encoded by G_ST2767730987 and ST2767730989.
- 2 H+ [cytosol] + Menaquinol 8 [cytosol] + Nitrate [cytosol] → H2O [cytosol] + Menaquinone 8 [cytosol] + Nitrite [cytosol] + 2 H+ [extracellular space]. Nitrate reductase (Menaquinol-8), encoded by G_ST2767724509 and ST2767726987.
- 2 H+ [cytosol] + Menaquinone 8 [cytosol] + Formate [periplasm] → Menaquinol 8 [cytosol] + CO2 [periplasm] + H+ [periplasm]. Formate Dehydrogenase (menaquinone-8) (periplasm), encoded by G_ST2767730987 or ST2767730989 or (G_ST2767730987 and ST2767730989).
- 2 H+ [cytosol] + Menaquinone 8 [cytosol] + Formate [periplasm] → CO2 [cytosol] + Menaquinol 8 [cytosol] + H+ [periplasm]. Formate Dehydrogenase (menaquinone-8) (periplasm) (EC 1.2.2.1), encoded by G_ST2767730989 or (G_ST2767730987 and ST2767730989).
- Glycerol 3-phosphate + Menaquinone 8 → Dihydroxyacetone phosphate + Menaquinol 8 in the cytosol. Glycerol-3-phosphate dehydrogenase (menaquinone-8), encoded by ST2767731211.
- 2 H+ [cytosol] + H2 [cytosol] + Menaquinone 8 [cytosol] → Menaquinol 8 [cytosol] + 2 H+ [periplasm]. Hydrogenase (menaquinone8: 2 protons) (periplasm), encoded by ST2767731033.
- L-Lactate + Menaquinone 8 → Menaquinol 8 + Pyruvate in the cytosol. L-Lactate dehydrogenase (menaquinone) (EC 1.1.2.3), encoded by G_ST2767723695 or (G_ST2767723758 and ST2767723759 and ST2767723760).
- H+ + Menaquinone 8 + NADH → Menaquinol 8 + NAD+ in the cytosol. NADH dehydrogenase (menaquinone-8 & 0 protons), encoded by G_ST2767725443 or ST2767731404 or (G_ST2767727413 and ST2767731404) or (G_ST2767726549 and ST2767726550 and ST2767726551 and ST2767726552 and ST2767726553 and ST2767726554 and ST2767726555 and ST2767726557 and ST2767726558 and ST2767726559 and ST2767726560 and ST2767726561 and ST2767726562).
- 4 H+ [cytosol] + Menaquinone 8 [cytosol] + NADH [cytosol] → Menaquinol 8 [cytosol] + NAD+ [cytosol] + 3 H+ [periplasm]. NADH dehydrogenase (menaquinone-8 & 3 protons) (periplasm) (EC 1.6.5.3), encoded by (G_ST2767726515 and ST2767726743) or (G_ST2767726516 and ST2767726517) or (G_ST2767724466 and ST2767726509 and ST2767726510 and ST2767726511 and ST2767726514 and ST2767726515 and ST2767726517 and ST2767726743).
- 3 H+ [cytosol] + Menaquinone 8 [cytosol] + NADH [cytosol] → Menaquinol 8 [cytosol] + NAD+ [cytosol] + 2 H+ [extracellular space]. NADH dehydrogenase (menaquinone-8 & 2 protons) (EC 1.6.5.3), encoded by (G_ST2767726516 and ST2767726517) or (G_ST2767727413 and ST2767731404).
- H+ + Menaquinone 8 + NADPH → Menaquinol 8 + NADP+ in the cytosol. NADPH Quinone Reductase (Menaquinone-8), encoded by G_ST2767725443 or ST2767726556 or ST2767731263.

Genes: ST2767725685, ST2767729080, ST2767724401, G_ST2767728956, ST2767728957, ST2767728958, G_ST2767728950, ST2767728951, ST2767728955, ST2767729217, G_ST2767727221, ST2767727222, ST2767727223, G_ST2767729474, G_ST2767730987, ST2767730989, G_ST2767730989, ST2767731211, G_ST2767724475, ST2767725525, ST2767731033, G_ST2767723695, G_ST2767723758, ST2767723759, ST2767723760, G_ST2767725443, ST2767731404, G_ST2767727413, G_ST2767726549, ST2767726550, ST2767726551, ST2767726552, ST2767726553, ST2767726554, ST2767726555, ST2767726557, ST2767726558, ST2767726559, ST2767726560, ST2767726561, ST2767726562, G_ST2767726516, ST2767726517, G_ST2767723731, ST2767726516, G_ST2767726515, ST2767726743, G_ST2767724466, ST2767726509, ST2767726510, ST2767726511, ST2767726514, ST2767726515, G_ST2767724528, G_ST2767731404, G_ST2767723330, ST2767730630, ST2767731263, ST2767726556, ST2767723593, G_ST2767724509, ST2767726987, G_ST2767728633, ST2767728634, G_ST2767724828, ST2767728632, ST2767728633, ST2767724766, ST2767727079, G_ST2767723957, ST2767727173, ST2767727174, ST2767730870